One subsystem of Path2Models BMID000000141093, a genome-scale metabolic model of Amycolatopsis mediterranei (strain U-32): 1 reaction and 2 genes.
The model assigns no subsystems; reactions are grouped by the KEGG pathway of their KEGG reaction, so a group may be only a fragment of its pathway. Arrows are two-way because the pipeline did not curate directions.

reaction | equation | compartment | EC | gene rule | PMID
GDPmannose:dolichyl-phosphate O-beta-D-mannosyltransferase | H(+) + GDP-alpha-D-mannose + Dolichyl phosphate ⇌ Dolichyl phosphate D-mannose + GDP(2-) | intracellular | 2.4.1.83 | AMED_4732 or AMED_7787 | -

Genes: AMED_4732, AMED_7787

Subsystem: N-Glycan biosynthesis